Path2Models BMID000000140866: Reactions with no subsystem (part 3 of 4)
Organism: Calditerrivibrio nitroreducens (strain DSM 19672 / NBRC 101217 / Yu37-1)
526 reactions and 321 genes.

- pyruvate + 2-Hydroxyethyl-ThPP ⇌ H(+) + 2-acetyllactate + Thiamine diphosphate in the intracellular. 2-Acetolactate pyruvate-lyase (carboxylating) (EC 2.2.1.6), encoded by Calni_0831 or Calni_0832.
- glycine + a [glycine-cleavage complex H protein] N6-lipoyl-L-lysine ⇌ a [glycine-cleavage complex H protein] N6-aminomethyldihydrolipoyl-L-lysine + CO(2) in the intracellular. MNXR20389_i (EC 1.4.4.2), no gene assigned.
- a [glycine-cleavage complex H protein] N6-aminomethyldihydrolipoyl-L-lysine + (6S)-5,6,7,8-tetrahydrofolate ⇌ a [glycine-cleavage complex H protein] N6-dihydrolipoyl-L-lysine + NH4(+) + (6R)-5,10-methylenetetrahydrofolate in the intracellular. MNXR20390_i (EC 2.1.2.10), no gene assigned.
- H(+) + NADH(2-) + a [glycine-cleavage complex H protein] N6-lipoyl-L-lysine ⇌ a [glycine-cleavage complex H protein] N6-dihydrolipoyl-L-lysine + NAD(+) in the intracellular. MNXR23378_i (EC 1.8.1.4), no gene assigned.
- DNA + NAD(+) + (deoxynucleotides)(m) ⇌ AMP + beta-nicotinamide D-ribonucleotide + (deoxynucleotides)(m) in the intracellular. MNXR61938_i (EC 6.5.1.2), encoded by MetaCyc_GHD1_1821_MONOMER.
- H2O + octanal + NAD(+) ⇌ 2 H(+) + NADH(2-) + octanoate in the intracellular. MNXR20704_i (EC 1.2.1.3), encoded by MetaCyc_GHD1_31_MONOMER.
- 2 H(+) + AMP + NMNH ⇌ NADH(2-) + H2O in the intracellular. MNXR9877_i (EC 3.6.1.18, 3.6.1.22, 3.6.1.9), encoded by MetaCyc_GHD1_85_MONOMER.
- H(+) + NADH(2-) + a trans-octadec-2-enoyl-[acp] ⇌ a stearoyl-[acp] + NAD(+) in the intracellular. MNXR23934_i (EC 1.3.1.9), encoded by MetaCyc_GHD1_1015_MONOMER.
- H(+) + NADH(2-) + a trans hex-2-enoyl-[acp] ⇌ a hexanoyl-[acp] + NAD(+) in the intracellular. MNXR23949_i (EC 1.3.1.9), no gene assigned.
- H(+) + a hexanoyl-[acp] + malonyl-CoA ⇌ CoA + CO(2) + a 3-oxo-octanoyl-[acp] in the intracellular. MNXR63793_i (EC 2.3.1.41), encoded by MetaCyc_GHD1_1247_MONOMER or MetaCyc_GHD1_1251_MONOMER.
- H(+) + a dodecanoyl-[acp] + malonyl-CoA ⇌ CoA + CO(2) + a 3-oxo-myristoyl-[acp] in the intracellular. MNXR63796_i (EC 2.3.1.41), encoded by MetaCyc_GHD1_1247_MONOMER or MetaCyc_GHD1_1251_MONOMER.
- CO(2) + a 3-oxoacyl-[acp] + holo-[acyl-carrier protein] ⇌ a malonyl-[acp] + acyl-[acyl-carrier protein] in the intracellular. MNXR61508_i (EC 2.3.1.41), encoded by MetaCyc_GHD1_1247_MONOMER or MetaCyc_GHD1_1251_MONOMER.
- CO(2) + an acetoacetyl-[acp] + holo-[acyl-carrier protein] ⇌ acetyl-[acyl-carrier protein] + a malonyl-[acp] in the intracellular. MNXR47463_i (EC 2.3.1.41), no gene assigned.
- CO(2) + a 3-oxo-dodecanoyl-[acp] + holo-[acyl-carrier protein] ⇌ a decanoyl-[acp] + a malonyl-[acp] in the intracellular. MNXR37883_i (EC 2.3.1.41), no gene assigned.
- H(+) + a decanoyl-[acp] + malonyl-CoA ⇌ CoA + CO(2) + a 3-oxo-dodecanoyl-[acp] in the intracellular. MNXR63795_i (EC 2.3.1.41), encoded by MetaCyc_GHD1_1247_MONOMER or MetaCyc_GHD1_1251_MONOMER.
- H(+) + a butyryl-[acp] + malonyl-CoA ⇌ CoA + CO(2) + a 3-oxo-hexanoyl-[acp] in the intracellular. MNXR63792_i (EC 2.3.1.41), encoded by MetaCyc_GHD1_1247_MONOMER or MetaCyc_GHD1_1251_MONOMER.
- CO(2) + a 3-oxo-hexanoyl-[acp] + holo-[acyl-carrier protein] ⇌ a butyryl-[acp] + a malonyl-[acp] in the intracellular. MNXR37880_i (EC 2.3.1.41), no gene assigned.
- H(+) + NADH(2-) + a crotonyl-[acp] ⇌ a butyryl-[acp] + NAD(+) in the intracellular. MNXR23948_i (EC 1.3.1.9), encoded by MetaCyc_GHD1_1015_MONOMER.
- H(+) + NADH(2-) + a trans dodec-2-enoyl-[acp] ⇌ a dodecanoyl-[acp] + NAD(+) in the intracellular. MNXR23952_i (EC 1.3.1.9), no gene assigned.
- H(+) + NADH(2-) + a trans-Δ2-decenoyl-[acp] ⇌ a decanoyl-[acp] + NAD(+) in the intracellular. MNXR23951_i (EC 1.3.1.9), no gene assigned.
- H(+) + NADH(2-) + a trans hexadecenoyl-[acp] ⇌ a palmitoyl-[acp] + NAD(+) in the intracellular. MNXR23954_i (EC 1.3.1.9), no gene assigned.
- H(+) + NADH(2-) + a trans-2-enoyl-[acyl-carrier protein] ⇌ NAD(+) + acyl-[acyl-carrier protein] in the intracellular. acyl-[acyl-carrier-protein]:NAD+ oxidoreductase (EC 1.3.1.9), encoded by MetaCyc_GHD1_1015_MONOMER.
- acyl-[acyl-carrier protein] + a reduced flavodoxin + dioxygen ⇌ a 7-hydroxy-long-chain acyl-[acp]: + an oxidized flavodoxin + H2O in the intracellular. RXN-13835, no gene assigned.
- a 7,8-dihydroxy-long-chain acyl-[acp]: + dioxygen + a reduced flavodoxin ⇌ 7-oxoheptanoyl-[acyl-carrier-protein]: + an n-alkanal + 2 H2O + an oxidized flavodoxin in the intracellular. RXN-13991, no gene assigned.
- a 7-hydroxy-long-chain acyl-[acp]: + a reduced flavodoxin + dioxygen ⇌ a 7,8-dihydroxy-long-chain acyl-[acp]: + an oxidized flavodoxin + H2O in the intracellular. RXN-13836, no gene assigned.
- H2O + dATP + an oxidized flavodoxin ⇌ ATP + a reduced flavodoxin in the intracellular. MNXR24365_i, no gene assigned.
- a 1,2-diacylglycerol-3-phosphate + holo-[acyl-carrier protein] ⇌ 1-acyl-sn-glycerol 3-phosphate + acyl-[acyl-carrier protein] in the intracellular. acyl-ACP:1-acyl-sn-glycerol-3-phosphate 2-O-acyltransferase (EC 2.3.1.51), no gene assigned.
- H(+) + NADH(2-) + a trans oct-2-enoyl-[acp] ⇌ an octanoyl-[acp] + NAD(+) in the intracellular. MNXR23950_i (EC 1.3.1.9), no gene assigned.
- a cis-delta19-C38:1-[acp] + a malonyl-[acp] ⇌ a cis-delta21-3-oxo-C40:1-[acp] + CO(2) + holo-[acyl-carrier protein] in the intracellular. MNXR64018_i (EC 2.3.1.41), no gene assigned.
- a cis-delta7-C26:1-[acp] + a malonyl-[acp] ⇌ a cis-delta9-3-oxo-C28:1-[acp] + CO(2) + holo-[acyl-carrier protein] in the intracellular. MNXR64033_i (EC 2.3.1.41), no gene assigned.
- H(+) + holo-[acyl-carrier protein] + malonyl-CoA ⇌ CoA + a malonyl-[acp] in the intracellular. MNXR62017_i (EC 2.3.1.39), encoded by MetaCyc_GHD1_1248_MONOMER.
- H2O + an oleoyl-[acp] ⇌ oleate + holo-[acyl-carrier protein] in the intracellular. MNXR36854_i (EC 3.1.2.14), no gene assigned.
- CO(2) + reduced ferredoxin + indol-3-ylacetyl-CoA(4-) ⇌ CoA + oxidized ferredoxin + 3-(indol-3-yl)pyruvate in the intracellular. 3-(indol-3-yl)pyruvate:ferredoxin oxidoreductase (decarboxylating,CoA-indole-acetylating) (EC 1.2.7.8), encoded by MetaCyc_GHD1_1904_MONOMER or MetaCyc_GHD1_1905_MONOMER.
- 2 H(+) + L-2-amino-3-oxobutanoate ⇌ ammonioacetone + CO(2) in the intracellular. R03758 (EC 1.1.1.103), no gene assigned.
- precorrin-6B + S-adenosyl-L-methionine ⇌ precorrin-7: C44H52N4O14 + S-adenosyl-L-homocysteine + CO(2) + 3 H(+) in the intracellular. RXN-13824, encoded by MetaCyc_GHD1_2173_MONOMER.
- H(+) + 5-methoxy-2-methyl-3-octaprenylhydroquinone + S-adenosyl-L-homocysteine ⇌ S-adenosyl-L-methionine + 6-methoxy-2-octaprenylhydroquinone in the intracellular. MNXR36762_i (EC 2.1.1.201), encoded by MetaCyc_GHD1_1814_MONOMER.
- H(+) + S-adenosyl-L-homocysteine + ubiquinol-8 ⇌ S-adenosyl-L-methionine + 3-demethylubiquinol-8 in the intracellular. MNXR1632_i (EC 2.1.1.64), no gene assigned.
- H2O + 3-demethylubiquinol-8 + an oxidized electron acceptor ⇌ 5-methoxy-2-methyl-3-octaprenylhydroquinone + AH2 + dioxygen in the intracellular. MNXR62055_i (EC 1.14.-.-), no gene assigned.
- AH2 + poly(sulfide) macromolecule ⇌ poly(sulfide) macromolecule + hydrogen sulfide + an oxidized electron acceptor in the intracellular. MNXR63485_i (EC 1.97.1.3), encoded by MetaCyc_GHD1_188_MONOMER.
- H(+) + poly(sulfide) macromolecule ⇌ elemental sulfur + hydrogen sulfide in the intracellular. MNXR37787_i, no gene assigned.
- AH2 ⇌ an oxidized electron acceptor + H2 in the intracellular. hydrogen:(acceptor) oxidoreductase (EC 1.12.1.2, 1.12.2.1, 1.12.99.6), encoded by MetaCyc_GHD1_98_MONOMER or MetaCyc_GHD1_96_MONOMER.
- H(+) + N(omega)-hydroxyarginine + CO(2) + succinate(2-) ⇌ 2-oxoglutarate + dioxygen + L-argininium(1+) in the intracellular. MNXR9564_i (EC 1.14.11.34), no gene assigned.
- 2 S-adenosyl-L-methionine + adenine2503 in 23S rRNA ⇌ 2-methyladenine2503 in 23S rRNA + S-adenosyl-L-homocysteine + 5'-deoxyadenosine + L-methionine zwitterion in the intracellular. MNXR21575_i (EC 2.1.1.192), encoded by MetaCyc_GHD1_274_MONOMER.
- H(+) + S-adenosyl-L-homocysteine + N1-methylguanine37 in tRNA ⇌ guanine37 in tRNA + S-adenosyl-L-methionine in the intracellular. MNXR57540_i (EC 2.1.1.228), encoded by MetaCyc_GHD1_2060_MONOMER.
- H(+) + S-adenosyl-L-homocysteine + tRNA containing 5-methylaminomethyl-2-thiouridylate ⇌ S-adenosyl-L-methionine + a tRNA containing 5-aminomethyl-2-thiouridine in the intracellular. S-adenosyl-L-methionine:tRNA 5-methylaminomethyl-2-thiouridine methyltransferase (EC 2.1.1.61), encoded by MetaCyc_GHD1_1934_MONOMER.
- H(+) + S-adenosyl-L-homocysteine + menaquinol-8 ⇌ S-adenosyl-L-methionine + 2-demethylmenaquinol-8 in the intracellular. MNXR710_i (EC 2.1.1.163), encoded by MetaCyc_GHD1_1814_MONOMER.
- S-adenosyl-L-methionine + an inactive ribonucleoside triphosphate reductase ⇌ an active ribonucleoside triphosphate reductase + 5'-deoxyadenosine + L-methionine zwitterion in the intracellular. MNXR20781_i (EC 1.97.1.-), encoded by MetaCyc_GHD1_1655_MONOMER.
- H2O + a protein with N-terminal methionine ⇌ L-methionine zwitterion + a peptide in the intracellular. MNXR61744_i (EC 3.4.11.18), encoded by MetaCyc_GHD1_1520_MONOMER.
- 2 H(+) + an epoxyqueuosine34 in tRNA + adenine + L-methionine zwitterion ⇌ a 7-aminomethyl-7-deazaguanosine34 in tRNA + S-adenosyl-L-methionine in the intracellular. MNXR24120_i (EC 2.4.99.17), encoded by MetaCyc_GHD1_1263_MONOMER.
- 7-ammoniomethyl-7-deazaguanine + a guanine34 in tRNA ⇌ a 7-aminomethyl-7-deazaguanosine34 in tRNA + guanine in the intracellular. MNXR63854_i (EC 2.4.2.29), encoded by MetaCyc_GHD1_1264_MONOMER.
- H2O + guanosine ⇌ aldehydo-D-ribose + guanine in the intracellular. MNXR24172_i (EC 3.2.2.1), no gene assigned.
- beta-D-ribose ⇌ aldehydo-D-ribose in the intracellular. MNXR24255_i, no gene assigned.
- H2O + cytidine ⇌ aldehydo-D-ribose + cytosine in the intracellular. MNXR5507_i (EC 3.2.2.-), no gene assigned.
- H2O + uridine ⇌ uracil + aldehydo-D-ribose in the intracellular. MNXR6175_i (EC 3.2.2.3), no gene assigned.
- H(+) + queuine + a guanine34 in tRNA ⇌ guanine + queuosine at position 34 of a tRNA in the intracellular. MNXR62085_i (EC 2.4.2.29), encoded by MetaCyc_GHD1_1264_MONOMER.
- an epoxyqueuosine34 in tRNA ⇌ queuosine at position 34 of a tRNA in the intracellular. MNXR49556_i, no gene assigned.
- H(+) + DNA-6-Methyl-Amino-Purines + S-adenosyl-L-homocysteine ⇌ DNA-Adenines + S-adenosyl-L-methionine in the intracellular. R02961 (EC 2.1.1.72), encoded by MetaCyc_GHD1_585_MONOMER or MetaCyc_GHD1_1893_MONOMER.
- H(+) + S-adenosyl-L-homocysteine + a protein L-β-isoaspartate α-methyl ester ⇌ S-adenosyl-L-methionine + a [protein]-L-β-isoaspartate in the intracellular. MNXR19361_i (EC 2.1.1.77), encoded by MetaCyc_GHD1_264_MONOMER.
- 2 H(+) + precorrin-4(8-) + S-adenosyl-L-homocysteine ⇌ S-adenosyl-L-methionine + precorrin-3B in the intracellular. MNXR36765_i (EC 2.1.1.131), encoded by MetaCyc_GHD1_2176_MONOMER.
- H(+) + S-adenosyl-L-methionine + cobalt-precorrin-3 ⇌ S-adenosyl-L-homocysteine + cobalt-precorrin-4 in the intracellular. MNXR37816_i (EC 2.1.1.131), encoded by MetaCyc_GHD1_488_MONOMER or MetaCyc_GHD1_1331_MONOMER or MetaCyc_GHD1_2176_MONOMER.
- S-adenosyl-L-homocysteine + cobalt-precorrin-5A ⇌ S-adenosyl-L-methionine + cobalt-precorrin-4 in the intracellular. MNXR37817_i (EC 2.1.1.133), encoded by MetaCyc_GHD1_2174_MONOMER.
- precorrin-7: C44H52N4O14 + S-adenosyl-L-methionine ⇌ precorrin-8X(7-) + S-adenosyl-L-homocysteine + 2 H(+) in the intracellular. RXN-13826, no gene assigned.
- S-adenosyl-L-homocysteine + a methylated methyl acceptor ⇌ S-adenosyl-L-methionine + a demethylated methyl acceptor in the intracellular. MNXR49698_i (EC 2.1.1.-), no gene assigned.
- H(+) + a 2'-O-methylguanosine18 in tRNA + S-adenosyl-L-homocysteine ⇌ S-adenosyl-L-methionine + a guanosine18 in tRNA in the intracellular. MNXR56999_i (EC 2.1.1.34), encoded by MetaCyc_GHD1_1280_MONOMER.
- S-adenosyl-L-homocysteine + a methylated ribosomal protein L11 ⇌ S-adenosyl-L-methionine + a non-methylated ribosomal protein L11 in the intracellular. MNXR24277_i, encoded by MetaCyc_GHD1_1279_MONOMER.
- H2O + a O-sialoglycoprotein ⇌ a peptide in the intracellular. MNXR61809_i (EC 3.4.24.57), encoded by MetaCyc_GHD1_993_MONOMER.
- protein polypeptide chain ⇌ a peptide in the intracellular. MNXR61742_i (EC 3.4.11.15, 3.4.11.20, 3.4.11.21, 3.4.11.3, 3.4.11.6, 3.4.18.1, 3.4.21.-, 3.4.21.1, 3.4.21.10, 3.4.21.100, 3.4.21.102, 3.4.21.103, 3.4.21.106, 3.4.21.107, 3.4.21.108, 3.4.21.109, 3.4.21.112, 3.4.21.117, 3.4.21.118, 3.4.21.12, 3.4.21.19, 3.4.21.2, 3.4.21.20, 3.4.21.25, 3.4.21.26, 3.4.21.3, 3.4.21.34, 3.4.21.35, 3.4.21.36, 3.4.21.37, 3.4.21.39, 3.4.21.4, 3.4.21.48, 3.4.21.49, 3.4.21.50, 3.4.21.53, 3.4.21.57, 3.4.21.59, 3.4.21.61, 3.4.21.62, 3.4.21.63, 3.4.21.64, 3.4.21.65, 3.4.21.66, 3.4.21.67, 3.4.21.70, 3.4.21.71, 3.4.21.76, 3.4.21.78, 3.4.21.79, 3.4.21.80, 3.4.21.81, 3.4.21.82, 3.4.21.90, 3.4.21.91, 3.4.21.92, 3.4.21.93, 3.4.21.94, 3.4.21.96, 3.4.21.97, 3.4.21.99, 3.4.22.1, 3.4.22.10, 3.4.22.15, 3.4.22.16, 3.4.22.2, 3.4.22.25, 3.4.22.27, 3.4.22.3, 3.4.22.30, 3.4.22.31, 3.4.22.32, 3.4.22.33, 3.4.22.34, 3.4.22.35, 3.4.22.37, 3.4.22.38, 3.4.22.39, 3.4.22.41, 3.4.22.42, 3.4.22.43, 3.4.22.44, 3.4.22.46, 3.4.22.47, 3.4.22.48, 3.4.22.50, 3.4.22.51, 3.4.22.52, 3.4.22.6, 3.4.22.67, 3.4.22.7, 3.4.22.8, 3.4.23.1, 3.4.23.12, 3.4.23.16, 3.4.23.18, 3.4.23.19, 3.4.23.2, 3.4.23.20, 3.4.23.21, 3.4.23.22, 3.4.23.23, 3.4.23.24, 3.4.23.25, 3.4.23.26, 3.4.23.28, 3.4.23.29, 3.4.23.3, 3.4.23.30, 3.4.23.31, 3.4.23.32, 3.4.23.34, 3.4.23.40, 3.4.23.41, 3.4.23.42, 3.4.23.44, 3.4.23.47, 3.4.23.49, 3.4.23.5, 3.4.24.1, 3.4.24.11, 3.4.24.12, 3.4.24.15, 3.4.24.17, 3.4.24.18, 3.4.24.20, 3.4.24.21, 3.4.24.22, 3.4.24.23, 3.4.24.24, 3.4.24.25, 3.4.24.26, 3.4.24.27, 3.4.24.28, 3.4.24.29, 3.4.24.30, 3.4.24.31, 3.4.24.33, 3.4.24.34, 3.4.24.35, 3.4.24.36, 3.4.24.37, 3.4.24.38, 3.4.24.39, 3.4.24.40, 3.4.24.41, 3.4.24.42, 3.4.24.43, 3.4.24.44, 3.4.24.45, 3.4.24.46, 3.4.24.47, 3.4.24.48, 3.4.24.49, 3.4.24.50, 3.4.24.51, 3.4.24.52, 3.4.24.53, 3.4.24.54, 3.4.24.6, 3.4.24.60, 3.4.24.61, 3.4.24.62, 3.4.24.63, 3.4.24.65, 3.4.24.66, 3.4.24.67, 3.4.24.69, 3.4.24.72, 3.4.24.73, 3.4.24.74, 3.4.24.78, 3.4.24.81, 3.4.24.83, 3.4.24.85, 3.4.25.1, 5.3.4.1), encoded by MetaCyc_GHD1_969_MONOMER or MetaCyc_GHD1_971_MONOMER or MetaCyc_GHD1_1059_MONOMER or MetaCyc_GHD1_1672_MONOMER or MetaCyc_GHD1_1060_MONOMER or MetaCyc_GHD1_1061_MONOMER.
- H2O + a peptide with a leader sequence ⇌ a leader sequence + a peptide in the intracellular. MNXR61786_i (EC 3.4.21.89), encoded by MetaCyc_GHD1_2053_MONOMER.
- oligopeptide ⇌ a peptide in the intracellular. MNXR61783_i (EC 3.4.21.83, 3.4.24.16, 3.4.24.70), encoded by MetaCyc_GHD1_1869_MONOMER.
- a cleaved type IV prepillin + a peptide ⇌ a type IV prepillin in the intracellular. MNXR61801_i (EC 3.4.23.43), encoded by MetaCyc_GHD1_312_MONOMER.
- H(+) + a tRNA containing 5-methyluridine54 + (6S)-5,6,7,8-tetrahydrofolate + FAD ⇌ (6R)-5,10-methylenetetrahydrofolate + FADH2 + a tRNA uridine54 in the intracellular. MNXR61490_i (EC 2.1.1.74), encoded by MetaCyc_GHD1_1129_MONOMER.
- H(+) + NH4(+) ⇌ NH4(+) in the intracellular. MNXR24226_i, no gene assigned.
- H(+) + 2-iminoacetate + H2O ⇌ NH4(+) + glyoxylate in the intracellular. MNXR62931_i (EC 1.4.3.19), no gene assigned.
- 4 H(+) + H2O + 4 porphobilinogen(1-) ⇌ 4 H(+) + 4 NH4(+) + hydroxymethylbilane in the intracellular. MNXR37222_i (EC 2.5.1.61), encoded by MetaCyc_GHD1_2029_MONOMER.
- H2O + uroporphyrinogen III(8-) ⇌ hydroxymethylbilane in the intracellular. MNXR32575_i (EC 4.2.1.75), encoded by MetaCyc_GHD1_2028_MONOMER.
- glycolaldehyde + H(+) + NADPH ⇌ ethylene glycol + NADP(+) in the intracellular. RXN-14023, encoded by MetaCyc_GHD1_31_MONOMER.
- H(+) + NADPH + precorrin-6A ⇌ NADP(+) + precorrin-6B in the intracellular. MNXR32099_i (EC 1.3.1.54), encoded by MetaCyc_GHD1_2167_MONOMER.
- 2 H2O + CTP(3-) ⇌ H(+) + 2 H(+) + CMP + 2 phosphate in the intracellular. MNXR9881_i (EC 3.6.1.5), no gene assigned.
- H(+) + diphosphate(3-) + CMP-N-acetyl-beta-neuraminate ⇌ CTP(3-) + N-acetylneuraminate in the intracellular. MNXR63849_i (EC 2.7.7.43), no gene assigned.
- H2O + N-acetyl-alpha-D-mannosamine + phosphoenolpyruvate ⇌ phosphate + N-acetylneuraminate in the intracellular. MNXR62044_i (EC 2.5.1.56), encoded by MetaCyc_GHD1_736_MONOMER.
- diphosphate(3-) + CMP-N-acyl-beta-neuraminate ⇌ N-acylneuraminate + CTP(3-) in the intracellular. CTP:N-acylneuraminate cytidylyltransferase (EC 2.7.7.43), encoded by MetaCyc_GHD1_724_MONOMER.
- H(+) + a 1,2-diacylglycerol-3-phosphate + CTP(3-) ⇌ diphosphate(3-) + a CDP-2,3,4-saturated-diacylglycerol in the intracellular. MNXR63932_i (EC 2.7.7.41), encoded by MetaCyc_GHD1_2048_MONOMER.
- Dimethylallyl diphosphate + polynucleotide ⇌ diphosphate(3-) + a tRNA containing N6-dimethylallyladenosine in the intracellular. MNXR63935_i (EC 2.5.1.75), encoded by MetaCyc_GHD1_1090_MONOMER.
- H(+) + diphosphate(3-) + GTP ⇌ H(+) + guanosine 3'-diphosphate 5'-triphosphate + H2O in the intracellular. MNXR63945_i (EC 3.1.7.2), encoded by MetaCyc_GHD1_677_MONOMER.
- 2'-deoxyribonucleoside triphosphate + DNA ⇌ diphosphate(3-) + DNA in the intracellular. Deoxynucleoside triphosphate:DNA deoxynucleotidyltransferase (EC 2.7.7.31, 2.7.7.49, 2.7.7.7), encoded by MetaCyc_GHD1_1299_MONOMER or MetaCyc_GHD1_1405_MONOMER or MetaCyc_GHD1_3_MONOMER or MetaCyc_GHD1_79_MONOMER or MetaCyc_GHD1_109_MONOMER or MetaCyc_GHD1_706_MONOMER or MetaCyc_GHD1_784_MONOMER.
- H2O + DNA ⇌ a double stranded DNA with 5'-terminal phosphate in the intracellular. MNXR61646_i (EC 3.1.21.4, 3.1.21.5), encoded by MetaCyc_GHD1_437_MONOMER.
- ATP + DNA ⇌ ADP + a double stranded DNA with 5'-terminal phosphate + phosphate in the intracellular. MNXR36856_i (EC 3.1.21.3), encoded by MetaCyc_GHD1_590_MONOMER or MetaCyc_GHD1_1895_MONOMER.
- H2O + a RNA-DNA hybrid ⇌ DNA + a nucleoside monophosphate in the intracellular. MNXR61655_i (EC 3.1.26.4), encoded by MetaCyc_GHD1_1363_MONOMER or MetaCyc_GHD1_2043_MONOMER.
- a tRNA precursor with a 5' extension and a long 3' trailer ⇌ a tRNA precursor with a 5' extension and a short 3' extension + a nucleoside monophosphate in the intracellular. MNXR37998_i (EC 3.1.13.1), encoded by MetaCyc_GHD1_1214_MONOMER.
- a polycistronic tRNA precursor ⇌ a tRNA precursor with a 5' extension and a short 3' extension + a polycistronic tRNA precursor in the intracellular. MNXR24313_i (EC 3.1.26.12), encoded by MetaCyc_GHD1_1214_MONOMER.
- a tRNA precursor with a 5' extension and a short 3' extension ⇌ a single-stranded RNA + a tRNA precursor with a short 3' extension in the intracellular. MNXR19665_i (EC 3.1.26.5), encoded by MetaCyc_GHD1_1214_MONOMER.
- RNase E degradation substrate mRNA ⇌ a single-stranded RNA in the intracellular. MNXR19661_i (EC 3.1.26.12), encoded by MetaCyc_GHD1_1214_MONOMER.
- 5S rRNA + 2 a single-stranded RNA ⇌ 9S rRNA in the intracellular. MNXR24322_i (EC 3.1.26.12), encoded by MetaCyc_GHD1_1214_MONOMER.
- a tRNA precursor with a 5' extension ⇌ a single-stranded RNA + an uncharged tRNA in the intracellular. MNXR24308_i (EC 3.1.26.5), encoded by MetaCyc_GHD1_1214_MONOMER.
- RNase G degradation substrate mRNA ⇌ 2 a single-stranded RNA in the intracellular. MNXR24323_i (EC 3.1.26.12), encoded by MetaCyc_GHD1_1214_MONOMER.
- RNase III mRNA processing substrate ⇌ RNase III processing product mRNA + 2 a single-stranded RNA in the intracellular. MNXR19663_i (EC 3.1.26.3), encoded by MetaCyc_GHD1_1214_MONOMER or MetaCyc_GHD1_1252_MONOMER.
- RNase E mRNA processing substrate ⇌ RNase E processing product mRNA + a single-stranded RNA in the intracellular. MNXR24321_i (EC 3.1.26.12), encoded by MetaCyc_GHD1_1214_MONOMER.
- a tRNA precursor with a short 3' extension ⇌ an uncharged tRNA + a nucleoside monophosphate in the intracellular. MNXR38002_i (EC 3.1.13.5), no gene assigned.
- ribonucleoside diphosphate + an uncharged tRNA ⇌ a tRNA precursor with a short 3' extension + phosphate in the intracellular. MNXR38000_i (EC 2.7.7.56), encoded by MetaCyc_GHD1_593_MONOMER.
- a nucleoside monophosphate ⇌ RNase II degradation substrate mRNA in the intracellular. MNXR36848_i (EC 3.1.13.1), encoded by MetaCyc_GHD1_1214_MONOMER.
- a tRNA precursor with a 5' extension and a short 3' extension ⇌ a tRNA precursor with a 5' extension + a nucleoside monophosphate in the intracellular. MNXR38001_i (EC 3.1.13.5), no gene assigned.
- a tRNA precursor with a 5' extension and a long 3' trailer ⇌ a tRNA precursor with a 5' extension + a nucleoside monophosphate in the intracellular. MNXR37944_i (EC 3.1.13.1), encoded by MetaCyc_GHD1_684_MONOMER.
- ribonucleoside diphosphate + a tRNA precursor with a 5' extension ⇌ a tRNA precursor with a 5' extension and a short 3' extension + phosphate in the intracellular. MNXR37999_i (EC 2.7.7.56), encoded by MetaCyc_GHD1_593_MONOMER.
- H2O + a nucleoside monophosphate ⇌ ribonucleoside + phosphate in the intracellular. 5'-ribonucleotide phosphohydrolase (EC 3.1.3.31, 3.1.3.5), encoded by MetaCyc_GHD1_646_MONOMER.
- RNase R degradation substrate RNA: + H2O ⇌ a nucleoside monophosphate + a diribonucleotide: in the intracellular. RXN0-7023, encoded by MetaCyc_GHD1_684_MONOMER.
- H2O + a dinucleotide (nucleic acid) ⇌ 2 H(+) + 2 a nucleoside monophosphate in the intracellular. MNXR62054_i (EC 3.6.1.9), encoded by MetaCyc_GHD1_85_MONOMER.
- H2O + single-stranded DNA ⇌ a single-stranded oligodeoxyribonucleotide + a nucleoside monophosphate in the intracellular. MNXR61637_i (EC 3.1.11.6), encoded by MetaCyc_GHD1_1704_MONOMER or MetaCyc_GHD1_276_MONOMER.
- DNA ⇌ a nucleoside monophosphate in the intracellular. MNXR37948_i (EC 3.1.11.-), encoded by MetaCyc_GHD1_1233_MONOMER.
- a polycistronic tRNA precursor ⇌ a polycistronic tRNA precursor + a tRNA precursor with a 5' extension and a long 3' trailer in the intracellular. MNXR24306_i (EC 3.1.26.12), encoded by MetaCyc_GHD1_1214_MONOMER.
- H2O + DNA ⇌ a 5'-phospho terminated DNA + a 3'-hydroxy terminated DNA in the intracellular. MNXR61647_i (EC 3.1.21.7), encoded by MetaCyc_GHD1_1160_MONOMER.
- diphosphate(3-) + RNA ⇌ RNA + ribonucleoside triphosphate in the intracellular. MNXR14612_i (EC 2.7.7.48, 2.7.7.6), encoded by MetaCyc_GHD1_1514_MONOMER or MetaCyc_GHD1_1563_MONOMER or MetaCyc_GHD1_1564_MONOMER.
- RNA + ribonucleoside diphosphate ⇌ RNA + phosphate in the intracellular. MNXR17217_i (EC 2.7.7.56, 2.7.7.8), encoded by MetaCyc_GHD1_593_MONOMER or MetaCyc_GHD1_1319_MONOMER.
- RNA + H2O ⇌ a 3' phosphooligonucleotide + a 3'-phosphomononucleotide in the intracellular. MNXR61663_i (EC 3.1.27.3, 3.1.27.4), encoded by MetaCyc_GHD1_1410_MONOMER.
- RNA + H2O ⇌ a 3' phosphooligonucleotide + nucleoside 3'-phosphate in the intracellular. MNXR61660_i (EC 3.1.27.1, 3.1.27.5), encoded by MetaCyc_GHD1_1214_MONOMER.
- H(+) + ATP + ribonucleoside diphosphate ⇌ ribonucleoside triphosphate + ADP in the intracellular. ATP:nucleoside-diphosphate phosphotransferase (EC 2.7.4.6), encoded by MetaCyc_GHD1_1261_MONOMER.
- diphosphate(3-) + a uridylylated PII protein ⇌ a PII protein + UTP (3-) in the intracellular. MNXR24870_i (EC 2.7.7.59), encoded by MetaCyc_GHD1_617_MONOMER.
- H(+) + 2 H(+) + UMP(2-) + 2 phosphate ⇌ UTP (3-) + 2 H2O in the intracellular. MNXR14429_i (EC 3.1.3.2, 3.6.1.29, 3.6.1.5), no gene assigned.
- diphosphate(3-) + AMP + MONOMER0-4166 + phosphate ⇌ carbamoyl phosphate(2-) + EG10487-MONOMER + ATP in the intracellular. MNXR24304_i (EC 2.1.3.-), encoded by MetaCyc_GHD1_740_MONOMER.
- Geranylgeranyl diphosphate + 3 Isopentenyl diphosphate ⇌ 3 diphosphate(3-) + all-trans-Heptaprenyl diphosphate in the intracellular. MNXR62383_i (EC 2.5.1.-), encoded by MetaCyc_GHD1_567_MONOMER.
- 4-hydroxybenzoate + all-trans-Heptaprenyl diphosphate ⇌ diphosphate(3-) + 3-heptaprenyl-4-hydroxybenzoate in the intracellular. MNXR63715_i (EC 2.5.1.39), encoded by MetaCyc_GHD1_1797_MONOMER.
- H(+) + MoO2-molybdopterin cofactor + GTP ⇌ diphosphate(3-) + Mo(VI)-molybdopterin guanine dinucleotide in the intracellular. MNXR63860_i (EC 2.7.7.77), encoded by MetaCyc_GHD1_110_MONOMER or MetaCyc_GHD1_523_MONOMER.
- diphosphate(3-) + AMP + 3-[(3aS,4S,7aS)-7a-methyl-1,5-dioxo-octahydro-1H-inden-4-yl]propanoyl-CoA ⇌ CoA + ATP + 9,17-dioxo-1,2,3,4,10,19-hexanorandrostan-5-oate in the intracellular. MNXR22341_i (EC 6.2.1.3), no gene assigned.
- H2O + GTP ⇌ H(+) + diphosphate(3-) + 7,8-dihydro-D-neopterin 2',3'-cyclic phosphate(1-) + formate in the intracellular. MNXR20824_i (EC 3.5.4.n2), encoded by MetaCyc_GHD1_138_MONOMER or MetaCyc_GHD1_1837_MONOMER.
- H(+) + N(2)-formyl-N(1)-(5-phospho-D-ribosyl)glycinamide(2-) + ADP + phosphate ⇌ ATP + formate + N(1)-(5-phospho-D-ribosyl)glycinamide(1-) in the intracellular. glycinamide ribonucleotide transformylase (EC 2.1.2.-), no gene assigned.
- H2O + GTP ⇌ H(+) + formate + 7,8-dihydroneopterin 3'-triphosphate(4-) in the intracellular. GTP 7,8-8,9-dihydrolase (EC 3.5.4.16), encoded by MetaCyc_GHD1_138_MONOMER or MetaCyc_GHD1_1837_MONOMER or MetaCyc_GHD1_414_MONOMER.